One subsystem of Path2Models BMID000000141415, a genome-scale metabolic model of Vibrio harveyi (strain ATCC BAA-1116 / BB120): 80 reactions and 89 genes.
The model assigns no subsystems; reactions are grouped by the KEGG pathway of their KEGG reaction, so a group may be only a fragment of its pathway. Arrows are two-way because the pipeline did not curate directions.

1. ATP:UMP phosphotransferase, EC 2.7.4.14, 2.7.4.22, 2.7.4.25, 2.7.4.4
   UDP + ADP <=> ATP + UMP(2-)  (intracellular)
   Genes: VIBHAR_03235 or VIBHAR_02861 or MetaCyc_GJCH_2851_MONOMER or MetaCyc_GJCH_3225_MONOMER

2. UMP:diphosphate phospho-alpha-D-ribosyltransferase, EC 2.4.2.9
   uracil + 5-phosphoribosyl diphosphate <=> diphosphate(3-) + UMP(2-)  (intracellular)
   Genes: VIBHAR_03199 or MetaCyc_GJCH_3189_MONOMER

3. Orotidine-5'-phosphate:diphosphate phospho-alpha-D-ribosyl-transferase, EC 2.4.2.10
   orotate + 5-phosphoribosyl diphosphate <=> diphosphate(3-) + orotidine 5'-phosphate(3-)  (intracellular)
   Genes: VIBHAR_00649 or MetaCyc_GJCH_640_MONOMER

4. orotidine-5'-phosphate carboxy-lyase (UMP-forming), EC 4.1.1.23
   H(+) + orotidine 5'-phosphate(3-) <=> CO(2) + UMP(2-)  (intracellular)
   Genes: VIBHAR_02856 or MetaCyc_GJCH_2846_MONOMER

5. ATP:uridine 5'-phosphotransferase, EC 2.7.1.48
   H(+) + ADP + UMP(2-) <=> uridine + ATP  (intracellular)
   Genes: VIBHAR_02924 or MetaCyc_GJCH_2914_MONOMER

6. UTP:uridine 5'-phosphotransferase, EC 2.7.1.48
   2 H(+) + UDP + UMP(2-) <=> UTP (3-) + uridine  (intracellular)
   Genes: VIBHAR_02924

7. GTP:uridine 5'-phosphotransferase, EC 2.7.1.48
   H(+) + uridine + GTP <=> H(+) + GDP(2-) + UMP(2-)  (intracellular)
   Genes: VIBHAR_02924 or MetaCyc_GJCH_2914_MONOMER

8. GTP:cytidine 5'-phosphotransferase, EC 2.7.1.-, 2.7.1.48
   H(+) + cytidine + GTP <=> H(+) + GDP(2-) + CMP  (intracellular)
   Genes: VIBHAR_02924

9. ITP:uridine 5'-phosphotransferase, EC 2.7.1.48
   2 H(+) + UMP(2-) + IDP <=> uridine + ITP(3-)  (intracellular)
   Genes: VIBHAR_02924

10. ITP:cytidine 5'-phosphotransferase, EC 2.7.1.48
   2 H(+) + CMP + IDP <=> cytidine + ITP(3-)  (intracellular)
   Genes: VIBHAR_02924

11. ATP:cytidine 5'-phosphotransferase, EC 2.7.1.-, 2.7.1.48, 2.7.1.76
   H(+) + CMP + ADP <=> ATP + cytidine  (intracellular)
   Genes: VIBHAR_02924

12. UTP:cytidine 5'-phosphotransferase, EC 2.7.1.48
   2 H(+) + UDP + CMP <=> UTP (3-) + cytidine  (intracellular)
   Genes: VIBHAR_02924

13. dATP:cytidine 5'-phosphotransferase, EC 2.7.1.48
   H(+) + CMP + dADP <=> dATP + cytidine  (intracellular)
   Genes: VIBHAR_02924

14. dGTP:cytidine 5'-phosphotransferase, EC 2.7.1.48
   2 H(+) + CMP + dGDP <=> cytidine + dGTP(3-)  (intracellular)
   Genes: VIBHAR_02924

15. dTTP:cytidine 5'-phosphotransferase, EC 2.7.1.48
   2 H(+) + dTDP + CMP <=> cytidine + dTTP(3-)  (intracellular)
   Genes: VIBHAR_02924

16. dCTP:cytidine 5'-phosphotransferase, EC 2.7.1.48
   2 H(+) + CMP + dCDP <=> cytidine + dCTP(3-)  (intracellular)
   Genes: VIBHAR_02924

17. dUTP:cytidine 5'-phosphotransferase, EC 2.7.1.48
   2 H(+) + CMP + dUDP <=> cytidine + dUTP(3-)  (intracellular)
   Genes: VIBHAR_02924

18. Cytidine-5'-monophosphate phosphohydrolase, EC 3.1.3.1, 3.1.3.2, 3.1.3.5
   H2O + CMP <=> cytidine + phosphate  (intracellular)
   Genes: VIBHAR_01256 or VIBHAR_01426 or VIBHAR_02665 or VIBHAR_03520 or VIBHAR_05914

19. Cytidine aminohydrolase, EC 3.5.4.5
   H(+) + H2O + cytidine <=> NH4(+) + uridine  (intracellular)
   Genes: VIBHAR_02116 or MetaCyc_GJCH_2106_MONOMER

20. CTP aminohydrolase, EC 3.5.4.13
   H(+) + H2O + CTP(3-) <=> UTP (3-) + NH4(+)  (intracellular)
   Genes: VIBHAR_06067 or VIBHAR_06069

21. UTP:ammonia ligase (ADP-forming), EC 6.3.4.2
   2 H(+) + CTP(3-) + ADP + phosphate <=> UTP (3-) + NH4(+) + ATP  (intracellular)
   Genes: VIBHAR_03526

22. Cytosine aminohydrolase, EC 3.5.4.1
   H(+) + H2O + cytosine <=> NH4(+) + uracil  (intracellular)
   Genes: VIBHAR_05319 or MetaCyc_GJCH_4305_MONOMER

23. dCTP aminohydrolase, EC 3.5.4.13, 3.5.4.14
   H(+) + H2O + dCTP(3-) <=> NH4(+) + dUTP(3-)  (intracellular)
   Genes: VIBHAR_06067 or VIBHAR_06069 or MetaCyc_GJCH_5052_MONOMER

24. dUTP:uridine 5'-phosphotransferase, EC 2.7.1.48
   2 H(+) + dUDP + UMP(2-) <=> uridine + dUTP(3-)  (intracellular)
   Genes: VIBHAR_02924

25. 2'-Deoxyuridine 5'-triphosphate:oxydized-thioredoxin 2'-oxidoreductase, EC 1.17.4.2
   thioredoxin disulfide + H2O + dUTP(3-) <=> UTP (3-) + thioredoxin  (intracellular)
   Genes: VIBHAR_05713

26. 2'-Deoxyuridine 5'-diphosphate:oxidized-thioredoxin 2'-oxidoreductase, EC 1.17.4.1
   thioredoxin + UDP <=> thioredoxin disulfide + H2O + dUDP  (intracellular)
   Genes: VIBHAR_02733 or VIBHAR_02734

27. ATP:dUDP phosphotransferase, EC 2.7.4.6
   H(+) + ATP + dUDP <=> dUTP(3-) + ADP  (intracellular)
   Genes: VIBHAR_01064 or MetaCyc_GJCH_1055_MONOMER

28. dUTP nucleotidohydrolase, EC 3.6.1.19, 3.6.1.23
   H2O + dUTP(3-) <=> H(+) + diphosphate(3-) + dUMP  (intracellular)
   Genes: VIBHAR_03583

29. dCMP aminohydrolase, EC 3.5.4.12, 3.5.4.14
   H(+) + H2O + dCMP(2-) <=> NH4(+) + dUMP  (intracellular)
   Genes: VIBHAR_05385 or MetaCyc_GJCH_4371_MONOMER

30. ATP:dUMP phosphotransferase, EC 2.7.4.14, 2.7.4.22, 2.7.4.25, 2.7.4.4, 2.7.4.9, 2.7.4.-
   dUDP + ADP <=> dUMP + ATP  (intracellular)
   Genes: VIBHAR_02903

31. ATP:deoxyuridine 5'-phosphotransferase, EC 2.7.1.21, 2.7.1.76
   H(+) + dUMP + ADP <=> ATP + 2'-deoxyuridine  (intracellular)
   Genes: VIBHAR_01843 or MetaCyc_GJCH_1833_MONOMER

32. Deoxycytidine aminohydrolase, EC 3.5.4.14, 3.5.4.5
   H(+) + H2O + 2'-deoxycytidine <=> NH4(+) + 2'-deoxyuridine  (intracellular)
   Genes: VIBHAR_02116 or MetaCyc_GJCH_5053_MONOMER

33. deoxyuridine:orthophosphate 2-deoxy-D-ribosyltransferase, EC 2.4.2.1, 2.4.2.2, 2.4.2.23, 2.4.2.4
   2'-deoxyuridine + phosphate <=> uracil + 2-deoxy-alpha-D-ribose 1-phosphate(2-)  (intracellular)
   Genes: VIBHAR_03374 or VIBHAR_05118 or VIBHAR_03376 or MetaCyc_GJCH_3366_MONOMER

34. thymidine:phosphate deoxy-alpha-D-ribosyltransferase, EC 2.4.2.2, 2.4.2.4
   thymidine + phosphate <=> thymine + 2-deoxy-alpha-D-ribose 1-phosphate(2-)  (intracellular)
   Genes: VIBHAR_03376 or MetaCyc_GJCH_3366_MONOMER

35. 5-Methylcytosine aminohydrolase, EC 3.5.4.1
   H(+) + H2O + 5-methylcytosine <=> NH4(+) + thymine  (intracellular)
   Genes: VIBHAR_05319

36. Uridine:phosphate alpha-D-ribosyltransferase, EC 2.4.2.2, 2.4.2.3
   uridine + phosphate <=> uracil + alpha-D-ribose 1-phosphate(2-)  (intracellular)
   Genes: VIBHAR_01516 or VIBHAR_06138 or MetaCyc_GJCH_1506_MONOMER

37. uracil hydro-lyase (adding D-ribose 5-phosphate;pseudouridine-5'-phosphate-forming), EC 3.2.-.-, 4.2.1.70
   H2O + pseudouridine 5'-phosphate(2-) <=> uracil + D-ribose 5-phosphate  (intracellular)
   Genes: MetaCyc_GJCH_1248_MONOMER

38. 5,10-Methylenetetrahydrofolate:dUMP C-methyltransferase, EC 2.1.1.45
   (6R)-5,10-methylenetetrahydrofolate + dUMP <=> dTMP + dihydrofolate(2-)  (intracellular)
   Genes: VIBHAR_00971 or MetaCyc_GJCH_963_MONOMER

39. ATP:dTMP phosphotransferase, EC 2.7.4.12, 2.7.4.9
   dTDP + ADP <=> dTMP + ATP  (intracellular)
   Genes: VIBHAR_02903 or MetaCyc_GJCH_5_MONOMER or MetaCyc_GJCH_2893_MONOMER

40. Thymidylate 5'-phosphohydrolase, EC 3.1.3.35, 3.1.3.5
   H2O + dTMP <=> thymidine + phosphate  (intracellular)
   Genes: VIBHAR_01256 or VIBHAR_01426 or VIBHAR_02665 or VIBHAR_03520 or VIBHAR_05914

41. ATP:thymidine 5'-phosphotransferase, EC 2.7.1.21
   H(+) + dTMP + ADP <=> ATP + thymidine  (intracellular)
   Genes: VIBHAR_01843 or MetaCyc_GJCH_1833_MONOMER

42. UTP:RNA uridylyltransferase, EC 2.7.7.48, 2.7.7.52, 2.7.7.6
   diphosphate(3-) + A 3'-phosphopolynucleotide <=> UTP (3-) + A 3'-phosphopolynucleotide  (intracellular)
   Genes: VIBHAR_00224 or VIBHAR_00225 or VIBHAR_00629 or VIBHAR_00754

43. polyribonucleotide:phosphate uridylyltransferase, EC 2.7.7.8
   UDP + A 3'-phosphopolynucleotide <=> A 3'-phosphopolynucleotide + phosphate  (intracellular)
   Genes: VIBHAR_03393

44. CTP:RNA cytidylyltransferase (DNA-directed), EC 2.7.7.48, 2.7.7.6
   A 3'-phosphopolynucleotide + CTP(3-) <=> diphosphate(3-) + A 3'-phosphopolynucleotide  (intracellular)
   Genes: VIBHAR_00224 or VIBHAR_00225 or VIBHAR_00629 or VIBHAR_00754

45. polyribonucleotide:phosphate cytidylyltransferase, EC 2.7.7.8
   CDP + A 3'-phosphopolynucleotide <=> A 3'-phosphopolynucleotide + phosphate  (intracellular)
   Genes: VIBHAR_03393

46. Deoxycytidine triphosphate:DNA deoxynucleotidyltransferase (DNA-directed), EC 2.7.7.7
   diphosphate(3-) + DNA <=> dCTP(3-) + DNA  (intracellular)
   Genes: VIBHAR_00168 or VIBHAR_00443 or VIBHAR_00572 or VIBHAR_01220 or VIBHAR_01887 or VIBHAR_02308 or VIBHAR_02456 or VIBHAR_02830 or VIBHAR_02902 or VIBHAR_03087 or VIBHAR_03210 or VIBHAR_03222 or VIBHAR_03383 or VIBHAR_03636

47. dCTP:uridine 5'-phosphotransferase, EC 2.7.1.48
   2 H(+) + dCDP + UMP(2-) <=> uridine + dCTP(3-)  (intracellular)
   Genes: VIBHAR_02924

48. 2'-Deoxyuridine 5'-triphosphate:oxydized-thioredoxin 2'-oxidoreductase, EC 1.17.4.2
   thioredoxin + CTP(3-) <=> thioredoxin disulfide + H2O + dCTP(3-)  (intracellular)
   Genes: VIBHAR_05713

49. ATP:dCDP phosphotransferase, EC 2.7.4.6
   H(+) + ATP + dCDP <=> dCTP(3-) + ADP  (intracellular)
   Genes: VIBHAR_01064 or MetaCyc_GJCH_1055_MONOMER

50. NADPH:oxidized-thioredoxin oxidoreductase, EC 1.6.4.5, 1.8.1.9
   H(+) + thioredoxin disulfide + NADPH <=> thioredoxin + NADP(+)  (intracellular)
   Genes: VIBHAR_02606 or MetaCyc_GJCH_2596_MONOMER

51. 2'-Deoxycytidine diphosphate:oxidized-thioredoxin 2'-oxidoreductase, EC 1.17.4.1
   thioredoxin + CDP <=> thioredoxin disulfide + H2O + dCDP  (intracellular)
   Genes: VIBHAR_02733 or VIBHAR_02734 or MetaCyc_GJCH_2723_MONOMER or MetaCyc_GJCH_2724_MONOMER

52. ATP:dCMP phosphotransferase, EC 2.7.4.14, 2.7.4.25, 2.7.4.-
   dCDP + ADP <=> dCMP(2-) + ATP  (intracellular)
   Genes: VIBHAR_02861 or MetaCyc_GJCH_2851_MONOMER

53. 2'-Deoxycytidine 5'-monophosphate phosphohydrolase, EC 3.1.3.-, 3.1.3.5
   H2O + dCMP(2-) <=> 2'-deoxycytidine + phosphate  (intracellular)
   Genes: VIBHAR_01256 or VIBHAR_01426 or VIBHAR_02665 or VIBHAR_03520 or VIBHAR_05914

54. dCDP nucleotidohydrolase, EC 3.6.1.12, 3.6.1.15, 3.6.1.19, 3.6.1.6, 3.6.1.9
   H2O + dCDP <=> H(+) + dCMP(2-) + phosphate  (intracellular)
   Genes: VIBHAR_02861

55. dATP:uridine 5'-phosphotransferase, EC 2.7.1.48
   H(+) + dADP + UMP(2-) <=> dATP + uridine  (intracellular)
   Genes: VIBHAR_02924

56. dGTP:uridine 5'-phosphotransferase, EC 2.7.1.48
   2 H(+) + dGDP + UMP(2-) <=> uridine + dGTP(3-)  (intracellular)
   Genes: VIBHAR_02924

57. dTTP:uridine 5'-phosphotransferase, EC 2.7.1.48
   2 H(+) + dTDP + UMP(2-) <=> uridine + dTTP(3-)  (intracellular)
   Genes: VIBHAR_02924

58. deoxythymidine triphosphate:DNA deoxynucleotidyltransferase (DNA-directed), EC 2.7.7.7
   diphosphate(3-) + DNA <=> dTTP(3-) + DNA  (intracellular)
   Genes: VIBHAR_00168 or VIBHAR_00443 or VIBHAR_00572 or VIBHAR_01220 or VIBHAR_01887 or VIBHAR_02308 or VIBHAR_02456 or VIBHAR_02830 or VIBHAR_02902 or VIBHAR_03087 or VIBHAR_03210 or VIBHAR_03222 or VIBHAR_03383 or VIBHAR_03636

59. ATP:dTDP phosphotransferase, EC 2.7.4.6
   H(+) + dTDP + ATP <=> dTTP(3-) + ADP  (intracellular)
   Genes: VIBHAR_01064

60. Uridine 5'-monophosphate phosphohydrolase, EC 3.1.3.1, 3.1.3.2, 3.1.3.25, 3.1.3.31, 3.1.3.5, 3.1.4.16
   H2O + UMP(2-) <=> uridine + phosphate  (intracellular)
   Genes: VIBHAR_01256 or VIBHAR_01426 or VIBHAR_02665 or VIBHAR_03520 or VIBHAR_05914

61. Uridine triphosphate pyrophosphohydrolase, EC 3.1.3.31, 3.1.4.1, 3.6.1.19, 3.6.1.23, 3.6.1.8, 3.6.1.9
   H(+) + diphosphate(3-) + UMP(2-) <=> UTP (3-) + H2O  (intracellular)
   Genes: VIBHAR_03527 or VIBHAR_03583

62. ATP:UDP phosphotransferase, EC 2.7.4.6
   H(+) + UDP + ATP <=> UTP (3-) + ADP  (intracellular)
   Genes: VIBHAR_01064 or MetaCyc_GJCH_1055_MONOMER

63. UTP:L-glutamine amido-ligase (ADP-forming), EC 6.3.4.2
   2 H(+) + CTP(3-) + ADP + L-glutamate + phosphate <=> UTP (3-) + H2O + ATP + L-glutamine zwitterion  (intracellular)
   Genes: VIBHAR_03526 or MetaCyc_GJCH_3516_MONOMER

64. hydrogen-carbonate:L-glutamine amido-ligase (ADP-forming, carbamate-phosphorylating), EC 6.3.5.5
   H2O + 2 ATP + L-glutamine zwitterion + bicarbonate <=> 2 H(+) + carbamoyl phosphate(2-) + 2 ADP + L-glutamate + phosphate  (intracellular)
   Genes: VIBHAR_00912 or VIBHAR_00913 or MetaCyc_GJCH_904_MONOMER or MetaCyc_GJCH_905_MONOMER

65. carbamoyl-phosphate:L-aspartate carbamoyltransferase, EC 2.1.3.2
   H(+) + N-carbamoyl-L-aspartate(2-) + phosphate <=> carbamoyl phosphate(2-) + L-aspartate(1-)  (intracellular)
   Genes: VIBHAR_03647 or VIBHAR_03648 or MetaCyc_GJCH_3634_MONOMER or MetaCyc_GJCH_3635_MONOMER

66. UTP phosphohydrolase, EC 3.1.3.31, 3.1.3.8, 3.6.1.15, 3.6.1.28, 3.6.1.3, 3.6.1.39, 3.6.1.5, 3.6.1.6, 3.6.1.9, 3.6.3.44, 3.6.4.1, 3.6.4.12, 3.6.4.13, 3.6.4.2, 3.6.4.8, 3.6.4.9
   H(+) + H(+) + UDP + phosphate <=> UTP (3-) + H2O  (intracellular)

67. CTP diphosphohydrolase (diphosphate-forming), EC 3.6.1.-, 3.6.1.19, 3.6.1.8
   H2O + CTP(3-) <=> H(+) + diphosphate(3-) + CMP  (intracellular)
   Genes: VIBHAR_03527

68. UDP-glucose glucophosphohydrolase, EC 3.6.1.45, 3.6.1.8, 3.6.1.9
   H2O + UDP-D-glucose(2-) <=> 2 H(+) + UMP(2-) + alpha-D-glucose 1-phosphate(2-)  (intracellular)
   Genes: VIBHAR_03527

69. UDP phosphohydrolase, EC 3.1.3.31, 3.6.1.15, 3.6.1.22, 3.6.1.42, 3.6.1.5, 3.6.1.6, 3.6.1.9, 3.6.4.9
   UDP + H2O <=> H(+) + UMP(2-) + phosphate  (intracellular)

70. (S)-dihydroorotate:fumarate oxidoreductase, EC 1.3.98.1
   orotate + succinate(2-) <=> (S)-dihydroorotate + fumarate(2-)  (intracellular)
   Genes: VIBHAR_02339 or MetaCyc_GJCH_2329_MONOMER

71. (S)-dihydroorotate amidohydrolase, EC 3.5.2.3
   H2O + (S)-dihydroorotate <=> H(+) + N-carbamoyl-L-aspartate(2-)  (intracellular)
   Genes: VIBHAR_05227 or VIBHAR_06413 or MetaCyc_GJCH_4213_MONOMER or MetaCyc_GJCH_5398_MONOMER

72. (S)-dihydroorotate:quinone oxidoreductase, EC 1.3.5.2
   orotate + a quinol <=> a quinone + (S)-dihydroorotate  (intracellular)
   Genes: VIBHAR_02339

73. (S)-dihydroorotate:NAD+ oxidoreductase, EC 1.3.1.14, 1.3.3.2, 1.3.99.11
   H(+) + NADH(2-) + orotate <=> (S)-dihydroorotate + NAD(+)  (intracellular)
   Genes: VIBHAR_02339 or MetaCyc_GJCH_2329_MONOMER

74. 2',3'-Cyclic UMP 3'-nucleotidohydrolase, EC 3.1.4.16
   H2O + 2',3'-cyclic UMP <=> H(+) + 3'-UMP  (intracellular)
   Genes: VIBHAR_00764

75. 2',3'-Cyclic CMP 3'-nucleotidohydrolase, EC 3.1.4.16
   H2O + 2',3'-cyclic CMP <=> H(+) + 3'-CMP  (intracellular)
   Genes: VIBHAR_00764

76. ATP:pseudouridine 5'-phosphotransferase, EC 2.7.1.83
   H(+) + pseudouridine 5'-phosphate(2-) + ADP <=> ATP + pseudouridine  (intracellular)

77. ATP:CDP phosphotransferase, EC 2.7.4.3, 2.7.4.6
   H(+) + CDP + ATP <=> CTP(3-) + ADP  (intracellular)
   Genes: VIBHAR_01064 or MetaCyc_GJCH_1055_MONOMER

78. CTP phosphohydrolase, EC 3.1.3.2, 3.1.3.8, 3.1.4.16, 3.1.4.37, 3.6.1.15, 3.6.1.28, 3.6.1.3, 3.6.1.5, 3.6.1.6, 3.6.1.9, 3.6.3.44, 3.6.4.1, 3.6.4.12, 3.6.4.13, 3.6.4.2, 3.6.4.8, 3.6.4.9
   H2O + CTP(3-) <=> H(+) + CDP + phosphate  (intracellular)

79. ATP:CMP phosphotransferase, EC 2.7.4.14, 2.7.4.25, 2.7.4.3
   CDP + ADP <=> ATP + CMP  (intracellular)
   Genes: VIBHAR_02861 or MetaCyc_GJCH_2851_MONOMER

80. CDP phosphohydrolase, EC 3.1.3.2, 3.1.3.31, 3.1.4.16, 3.1.4.37, 3.6.1.15, 3.6.1.5, 3.6.1.6, 3.6.1.9, 3.6.4.9
   H2O + CDP <=> H(+) + CMP + phosphate  (intracellular)

Subsystem: Pyrimidine metabolism